Aedes_orthofinder_Recon3D (natJimenez/eukaryo_methods): Transport, extracellular (part 3 of 4)
Organism: Homo sapiens
724 reactions and 80 genes.
The model file names no subsystems; reactions are grouped by the subsystem or pathway that their identifiers have in BiGG, VMH, KEGG or MetaCyc, so a group may be only a fragment of its pathway.

379. Transport of MetGlyArg, Extracellular
   H+ [extracellular space] + Methionyl-Glycyl-Arginine [extracellular space] ⇌ H+ [cytosol] + Methionyl-Glycyl-Arginine [cytosol]
   Genes: 5577771

380. Transport of TrpAspAsp, Extracellular
   H+ [extracellular space] + Tryptophanyl-Aspartyl-Aspartate [extracellular space] ⇌ H+ [cytosol] + Tryptophanyl-Aspartyl-Aspartate [cytosol]
   Genes: 5577771

381. Transport of TrpGlnGln, Extracellular
   H+ [extracellular space] + Tryptophanyl-Glutaminyl-Glutamine [extracellular space] ⇌ H+ [cytosol] + Tryptophanyl-Glutaminyl-Glutamine [cytosol]
   Genes: 5577771

382. Transport of TrpGluGly, Extracellular
   H+ [extracellular space] + Tryptophanyl-Glutamyl-Glycine [extracellular space] ⇌ H+ [cytosol] + Tryptophanyl-Glutamyl-Glycine [cytosol]
   Genes: 5577771

383. Transport of TrpGluLeu, Extracellular
   H+ [extracellular space] + Tryptophanyl-Glutamyl-Leucine [extracellular space] ⇌ H+ [cytosol] + Tryptophanyl-Glutamyl-Leucine [cytosol]
   Genes: 5577771

384. Transport of TrpGlutyr, Extracellular
   H+ [extracellular space] + Tryptophanyl-Glutamyl-Tyrosine [extracellular space] ⇌ H+ [cytosol] + Tryptophanyl-Glutamyl-Tyrosine [cytosol]
   Genes: 5577771

385. Transport of MetTrpPhe, Extracellular
   H+ [extracellular space] + Methionyl-Tryptophanyl-Phenylalanine [extracellular space] ⇌ H+ [cytosol] + Methionyl-Tryptophanyl-Phenylalanine [cytosol]
   Genes: 5577771

386. Transport of PheAsnMet, Extracellular
   H+ [extracellular space] + Phenylalanyl-Asparaginyl-Methionine [extracellular space] ⇌ H+ [cytosol] + Phenylalanyl-Asparaginyl-Methionine [cytosol]
   Genes: 5577771

387. Transport of PheAsp, Extracellular
   H+ [extracellular space] + Phenylalanyl-Aspartate [extracellular space] ⇌ H+ [cytosol] + Phenylalanyl-Aspartate [cytosol]
   Genes: 5577771

388. Transport of PheLeu, Extracellular
   H+ [extracellular space] + Phenylalanyl-Leucine [extracellular space] ⇌ H+ [cytosol] + Phenylalanyl-Leucine [cytosol]
   Genes: 5577771

389. Transport of PheLeuAsp, Extracellular
   H+ [extracellular space] + Phenylalanyl-Leucyl-Aspartate [extracellular space] ⇌ H+ [cytosol] + Phenylalanyl-Leucyl-Aspartate [cytosol]
   Genes: 5577771

390. Transport of PheLeuHis, Extracellular
   H+ [extracellular space] + Phenylalanyl-Leucyl-Histidine [extracellular space] ⇌ H+ [cytosol] + Phenylalanyl-Leucyl-Histidine [cytosol]
   Genes: 5577771

391. Transport of TrpGlyPhe, Extracellular
   H+ [extracellular space] + Tryptophanyl-Glycyl-Phenylalanine [extracellular space] ⇌ H+ [cytosol] + Tryptophanyl-Glycyl-Phenylalanine [cytosol]
   Genes: 5577771

392. Transport of TrpGlyVal, Extracellular
   H+ [extracellular space] + Tryptophanyl-Glycyl-Valine [extracellular space] ⇌ H+ [cytosol] + Tryptophanyl-Glycyl-Valine [cytosol]
   Genes: 5577771

393. Transport of TrpIleTrp, Extracellular
   H+ [extracellular space] + Tryptophanyl-Isoleucyl-Tryptophan [extracellular space] ⇌ H+ [cytosol] + Tryptophanyl-Isoleucyl-Tryptophan [cytosol]
   Genes: 5577771

394. Transport of PheLysAla, Extracellular
   H+ [extracellular space] + Phenylalanyl-Lysyl-Alanine [extracellular space] ⇌ H+ [cytosol] + Phenylalanyl-Lysyl-Alanine [cytosol]
   Genes: 5577771

395. Transport of PheLysPro, Extracellular
   H+ [extracellular space] + Phenylalanyl-Lysyl-Proline [extracellular space] ⇌ H+ [cytosol] + Phenylalanyl-Lysyl-Proline [cytosol]
   Genes: 5577771

396. Transport of PhePheAsn, Extracellular
   H+ [extracellular space] + Phenylalanyl-Phenylalaninyl-Asparagine [extracellular space] ⇌ H+ [cytosol] + Phenylalanyl-Phenylalaninyl-Asparagine [cytosol]
   Genes: 5577771

397. Transport of PhePheThr, Extracellular
   H+ [extracellular space] + Phenylalanyl-Phenylalaninyl-Threonine [extracellular space] ⇌ H+ [cytosol] + Phenylalanyl-Phenylalaninyl-Threonine [cytosol]
   Genes: 5577771

398. Transport of TrpLeuVal, Extracellular
   H+ [extracellular space] + Tryptophanyl-Leucyl-Valine [extracellular space] ⇌ H+ [cytosol] + Tryptophanyl-Leucyl-Valine [cytosol]
   Genes: 5577771

399. Transport of TrpMetArg, Extracellular
   H+ [extracellular space] + Tryptophanyl-Methionyl-Arginine [extracellular space] ⇌ H+ [cytosol] + Tryptophanyl-Methionyl-Arginine [cytosol]
   Genes: 5577771

400. Transport of TrpPhe, Extracellular
   H+ [extracellular space] + Tryptophanyl-Phenylalanine [extracellular space] ⇌ H+ [cytosol] + Tryptophanyl-Phenylalanine [cytosol]
   Genes: 5577771

401. Transport of TrpProLeu, Extracellular
   H+ [extracellular space] + Tryptophanyl-Prolyl-Leucine [extracellular space] ⇌ H+ [cytosol] + Tryptophanyl-Prolyl-Leucine [cytosol]
   Genes: 5577771

402. Transport of TrpSertyr, Extracellular
   H+ [extracellular space] + Tryptophanyl-Seryl-Tyrosine [extracellular space] ⇌ H+ [cytosol] + Tryptophanyl-Seryl-Tyrosine [cytosol]
   Genes: 5577771

403. Transport of PheThrLys, Extracellular
   H+ [extracellular space] + Phenylalanyl-Threonyl-Lysine [extracellular space] ⇌ H+ [cytosol] + Phenylalanyl-Threonyl-Lysine [cytosol]
   Genes: 5577771

404. Transport of PhetyrGln, Extracellular
   H+ [extracellular space] + Phenylalanyl-Tyrosinyl-Glutamine [extracellular space] ⇌ H+ [cytosol] + Phenylalanyl-Tyrosinyl-Glutamine [cytosol]
   Genes: 5577771

405. Transport of ProArgAsp, Extracellular
   H+ [extracellular space] + Prolyl-Arginyl-Aspartate [extracellular space] ⇌ H+ [cytosol] + Prolyl-Arginyl-Aspartate [cytosol]
   Genes: 5577771

406. Transport of ProAsnCys, Extracellular
   H+ [extracellular space] + Prolyl-Asparaginyl-Cysteine [extracellular space] ⇌ H+ [cytosol] + Prolyl-Asparaginyl-Cysteine [cytosol]
   Genes: 5577771

407. Transport of TrpThrIle, Extracellular
   H+ [extracellular space] + Tryptophanyl-Threonyl-Isoleucine [extracellular space] ⇌ H+ [cytosol] + Tryptophanyl-Threonyl-Isoleucine [cytosol]
   Genes: 5577771

408. Transport of TrpThrtyr, Extracellular
   H+ [extracellular space] + Tryptophanyl-Threonyl-Tyrosine [extracellular space] ⇌ H+ [cytosol] + Tryptophanyl-Threonyl-Tyrosine [cytosol]
   Genes: 5577771

409. Transport of TrptyrGln, Extracellular
   H+ [extracellular space] + Tryptophanyl-Tyrosyl-Glutamine [extracellular space] ⇌ H+ [cytosol] + Tryptophanyl-Tyrosyl-Glutamine [cytosol]
   Genes: 5577771

410. Transport of ProGlnPro, Extracellular
   H+ [extracellular space] + Prolyl-Glutaminyl-Proline [extracellular space] ⇌ H+ [cytosol] + Prolyl-Glutaminyl-Proline [cytosol]
   Genes: 5577771

411. Transport of ProHis, Extracellular
   H+ [extracellular space] + Prolyl-Histidine [extracellular space] ⇌ H+ [cytosol] + Prolyl-Histidine [cytosol]
   Genes: 5577771

412. Transport of ProHistyr, Extracellular
   H+ [extracellular space] + Prolyl-Histidyl-Tyrosine [extracellular space] ⇌ H+ [cytosol] + Prolyl-Histidyl-Tyrosine [cytosol]
   Genes: 5577771

413. Transport of ProLeuArg, Extracellular
   H+ [extracellular space] + Prolyl-Leucyl-Arginine [extracellular space] ⇌ H+ [cytosol] + Prolyl-Leucyl-Arginine [cytosol]
   Genes: 5577771

414. Transport of ProLysPro, Extracellular
   H+ [extracellular space] + Prolyl-Lysyl-Proline [extracellular space] ⇌ H+ [cytosol] + Prolyl-Lysyl-Proline [cytosol]
   Genes: 5577771

415. Transport of TrpValAsp, Extracellular
   H+ [extracellular space] + Tryptophanyl-Valyl-Aspartate [extracellular space] ⇌ H+ [cytosol] + Tryptophanyl-Valyl-Aspartate [cytosol]
   Genes: 5577771

416. Transport of TyrAla, Extracellular
   H+ [extracellular space] + Tyrosyl-Alanine [extracellular space] ⇌ H+ [cytosol] + Tyrosyl-Alanine [cytosol]
   Genes: 5577771

417. Transport of TyrAspArg, Extracellular
   H+ [extracellular space] + Tyrosyl-Aspartyl-Arginine [extracellular space] ⇌ H+ [cytosol] + Tyrosyl-Aspartyl-Arginine [cytosol]
   Genes: 5577771

418. Transport of TyrGlu, Extracellular
   H+ [extracellular space] + Tyrosyl-Glutamate [extracellular space] ⇌ H+ [cytosol] + Tyrosyl-Glutamate [cytosol]
   Genes: 5577771

419. Transport of TyrLeuArg, Extracellular
   H+ [extracellular space] + Tyrosyl-Leucyl-Arginine [extracellular space] ⇌ H+ [cytosol] + Tyrosyl-Leucyl-Arginine [cytosol]
   Genes: 5577771

420. Transport of TyrPhetyr, Extracellular
   H+ [extracellular space] + Tyrosyl-Phenylalanyl-Tyrosine [extracellular space] ⇌ H+ [cytosol] + Tyrosyl-Phenylalanyl-Tyrosine [cytosol]
   Genes: 5577771

421. Transport of ProProPro, Extracellular
   H+ [extracellular space] + Prolyl-Prolyl-Proline [extracellular space] ⇌ H+ [cytosol] + Prolyl-Prolyl-Proline [cytosol]
   Genes: 5577771

422. Transport of ProTrpThr, Extracellular
   H+ [extracellular space] + Prolyl-Tryptophanyl-Threonine [extracellular space] ⇌ H+ [cytosol] + Prolyl-Tryptophanyl-Threonine [cytosol]
   Genes: 5577771

423. Transport of SerArgTrp, Extracellular
   H+ [extracellular space] + Seryl-Arginyl-Tryptophan [extracellular space] ⇌ H+ [cytosol] + Seryl-Arginyl-Tryptophan [cytosol]
   Genes: 5577771

424. Transport of TyrValMet, Extracellular
   H+ [extracellular space] + Tyrosyl-Valyl-Methionine [extracellular space] ⇌ H+ [cytosol] + Tyrosyl-Valyl-Methionine [cytosol]
   Genes: 5577771

425. Transport of SerLysHis, Extracellular
   H+ [extracellular space] + Seryl-Lysyl-Histidine [extracellular space] ⇌ H+ [cytosol] + Seryl-Lysyl-Histidine [cytosol]
   Genes: 5577771

426. Transport of ValArgGly, Extracellular
   H+ [extracellular space] + Valyl-Arginyl-Glycine [extracellular space] ⇌ H+ [cytosol] + Valyl-Arginyl-Glycine [cytosol]
   Genes: 5577771

427. Transport of ValHisAsn, Extracellular
   H+ [extracellular space] + Valyl-Histidyl-Asparagine [extracellular space] ⇌ H+ [cytosol] + Valyl-Histidyl-Asparagine [cytosol]
   Genes: 5577771

428. Transport of ValLystyr, Extracellular
   H+ [extracellular space] + Valyl-Lysyl-Tyrosine [extracellular space] ⇌ H+ [cytosol] + Valyl-Lysyl-Tyrosine [cytosol]
   Genes: 5577771

429. Transport of ValProTrp, Extracellular
   H+ [extracellular space] + Valyl-Prolyl-Tryptophan [extracellular space] ⇌ H+ [cytosol] + Valyl-Prolyl-Tryptophan [cytosol]
   Genes: 5577771

430. Transport of ValTrpPhe, Extracellular
   H+ [extracellular space] + Valyl-Tryptophanyl-Phenylalanine [extracellular space] ⇌ H+ [cytosol] + Valyl-Tryptophanyl-Phenylalanine [cytosol]
   Genes: 5577771

431. Transport of ValVal, Extracellular
   H+ [extracellular space] + Valyl-Valine [extracellular space] ⇌ H+ [cytosol] + Valyl-Valine [cytosol]
   Genes: 5577771

432. H2O transport via diffusion
   H2O [extracellular space] ⇌ H2O [cytosol]
   Genes: (5578361 and 110680390) or (5578360)

433. Thiamine transport in via proton  antiport
   H+ [cytosol] + Thiamin [extracellular space] ⇌ H+ [extracellular space] + Thiamin [cytosol]
   Genes: 110676901 and 23687878

434. Transport of 1-Alkyl 2-Acteylglycerol 3-Phosphocholine
   ATP [cytosol] + H2O [cytosol] + 1-alkyl 2-acteylglycerol 3-phosphocholine (homo sapiens) [cytosol] → ADP [cytosol] + H+ [cytosol] + 1-alkyl 2-acteylglycerol 3-phosphocholine (homo sapiens) [extracellular space] + Phosphate [cytosol]
   Genes: (5573277) or (5566562)

435. Transport of 1-Docosahexenoylglycerophosphocholine (Delta 4, 7, 10, 13, 16, 19), Sn1-Lpc (22:6)
   ATP [cytosol] + H2O [cytosol] + 1-Docosahexenoylglycerophosphocholine (Delta 4, 7, 10, 13, 16, 19), Sn1-Lpc (22:6) [cytosol] → ADP [cytosol] + H+ [cytosol] + 1-Docosahexenoylglycerophosphocholine (Delta 4, 7, 10, 13, 16, 19), Sn1-Lpc (22:6) [extracellular space] + Phosphate [cytosol]
   Genes: (5573277) or (5566562)

436. Transport of 2-Linoleoylglycerophosphocholine
   ATP [cytosol] + H2O [cytosol] + 2-Linoleoylglycerophosphocholine [cytosol] → ADP [cytosol] + H+ [cytosol] + 2-Linoleoylglycerophosphocholine [extracellular space] + Phosphate [cytosol]
   Genes: (5573277) or (5566562)

437. Transport of 2-Oleoylglycerophosphocholine
   ATP [cytosol] + H2O [cytosol] + 2-Oleoylglycerophosphocholine [cytosol] → ADP [cytosol] + H+ [cytosol] + 2-Oleoylglycerophosphocholine [extracellular space] + Phosphate [cytosol]
   Genes: (5573277) or (5566562)

438. Transport of 2-Stearoylglycerophosphocholine
   ATP [cytosol] + H2O [cytosol] + 2-Stearoylglycerophosphocholine [cytosol] → ADP [cytosol] + H+ [cytosol] + 2-Stearoylglycerophosphocholine [extracellular space] + Phosphate [cytosol]
   Genes: (5573277) or (5566562)

439. Transport of 1-Docosahexaenoylglycerophosphocholine
   ATP [cytosol] + H2O [cytosol] + 1-Docosahexaenoylglycerophosphocholine [cytosol] → ADP [cytosol] + H+ [cytosol] + 1-Docosahexaenoylglycerophosphocholine [extracellular space] + Phosphate [cytosol]
   Genes: (5573277) or (5566562)

440. Transport of 1-Eicosadienoylglycerophosphocholine (Delta 11, 14)
   ATP [cytosol] + H2O [cytosol] + 1-Eicosadienoylglycerophosphocholine (Delta 11,14) [cytosol] → ADP [cytosol] + H+ [cytosol] + 1-Eicosadienoylglycerophosphocholine (Delta 11,14) [extracellular space] + Phosphate [cytosol]
   Genes: (5573277) or (5566562)

441. Transport of 1-Eicosatrienoylglycerophosphocholine (Delta 11, 14, 17)
   ATP [cytosol] + H2O [cytosol] + 1-Eicosatrienoylglycerophosphocholine (Delta 11, 14, 17) [cytosol] → ADP [cytosol] + H+ [cytosol] + 1-Eicosatrienoylglycerophosphocholine (Delta 11, 14, 17) [extracellular space] + Phosphate [cytosol]
   Genes: (5573277) or (5566562)

442. Transport of 1-Linoleoylglycerophosphocholine (Delta 9, 12)
   ATP [cytosol] + H2O [cytosol] + 1-Linoleoylglycerophosphocholine (Delta 9,12) [cytosol] → ADP [cytosol] + H+ [cytosol] + 1-Linoleoylglycerophosphocholine (Delta 9,12) [extracellular space] + Phosphate [cytosol]
   Genes: (5573277) or (5566562)

443. Transport of 1-Octadeca-Trienoylglycerophosphocholine, Sn1-Lpc (18:3, Delta 9, 12, 15)
   ATP [cytosol] + H2O [cytosol] + 1-Octadeca-Trienoylglycerophosphocholine, Sn1-Lpc (18:3, Delta 9, 12, 15) [cytosol] → ADP [cytosol] + H+ [cytosol] + 1-Octadeca-Trienoylglycerophosphocholine, Sn1-Lpc (18:3, Delta 9, 12, 15) [extracellular space] + Phosphate [cytosol]
   Genes: (5573277) or (5566562)

444. Transport of 1-Dihomo-Linolenoylglycerophosphocholine (20:3, Delta 8, 11, 14), Lysopc A C20:3
   ATP [cytosol] + H2O [cytosol] + 1-Dihomo-Linolenoylglycerophosphocholine (20:3, Delta 8, 11, 14), Lysopc A C20:3 [cytosol] → ADP [cytosol] + H+ [cytosol] + 1-Dihomo-Linolenoylglycerophosphocholine (20:3, Delta 8, 11, 14), Lysopc A C20:3 [extracellular space] + Phosphate [cytosol]
   Genes: (5573277) or (5566562)

445. Transport of 1-Docosatetraenoylglycerophosphocholine (Delta 7, 10, 13, 16), Sn1-Lpc (22:4)
   ATP [cytosol] + H2O [cytosol] + 1-Docosatetraenoylglycerophosphocholine (Delta 7, 10, 13, 16), Sn1-Lpc (22:4) [cytosol] → ADP [cytosol] + H+ [cytosol] + 1-Docosatetraenoylglycerophosphocholine (Delta 7, 10, 13, 16), Sn1-Lpc (22:4) [extracellular space] + Phosphate [cytosol]
   Genes: (5573277) or (5566562)

446. Transport of 1-Docosapentenoylglycerophosphocholine (Delta 7, 10, 13, 16, 19), Sn1-Lpc (22:5)-W3
   ATP [cytosol] + H2O [cytosol] + 1-Docosapentenoylglycerophosphocholine (Delta 7, 10, 13, 16, 19), Sn1-Lpc (22:5)-W3 [cytosol] → ADP [cytosol] + H+ [cytosol] + 1-Docosapentenoylglycerophosphocholine (Delta 7, 10, 13, 16, 19), Sn1-Lpc (22:5)-W3 [extracellular space] + Phosphate [cytosol]
   Genes: (5573277) or (5566562)

447. Transport of 1-Docosapentenoylglycerophosphocholine (Delta 4, 7, 10, 13, 16), Sn1-Lpc (22:5)-W6
   ATP [cytosol] + H2O [cytosol] + 1-Docosapentenoylglycerophosphocholine (Delta 4, 7, 10, 13, 16), Sn1-Lpc (22:5)-W6 [cytosol] → ADP [cytosol] + H+ [cytosol] + 1-Docosapentenoylglycerophosphocholine (Delta 4, 7, 10, 13, 16), Sn1-Lpc (22:5)-W6 [extracellular space] + Phosphate [cytosol]
   Genes: (5573277) or (5566562)

448. Transport of 1-Oleoylglycerophosphocholine (Delta 9)
   ATP [cytosol] + H2O [cytosol] + 1-Oleoylglycerophosphocholine (Delta 9) [cytosol] → ADP [cytosol] + H+ [cytosol] + 1-Oleoylglycerophosphocholine (Delta 9) [extracellular space] + Phosphate [cytosol]
   Genes: (5573277) or (5566562)

449. Transport of 1-Palmitoleoylglycerophosphocholine (Delta 9)
   ATP [cytosol] + H2O [cytosol] + 1-Palmitoleoylglycerophosphocholine (Delta 9) [cytosol] → ADP [cytosol] + H+ [cytosol] + 1-Palmitoleoylglycerophosphocholine (Delta 9) [extracellular space] + Phosphate [cytosol]
   Genes: (5573277) or (5566562)

450. 1-Alkyl 2-Acylglycerol 3-Phosphocholine Transport
   1-alkyl 2-lysoglycerol 3-phosphocholine [cytosol] + ATP [cytosol] + H2O [cytosol] → ADP [cytosol] + 1-alkyl 2-lysoglycerol 3-phosphocholine [extracellular space] + H+ [cytosol] + Phosphate [cytosol]
   Genes: (5573277) or (5566562)

451. Transport of 11-Cis-Eicosenoate, Active
   11-cis-eicosenoate [extracellular space] + ATP [cytosol] + H2O [cytosol] → 11-cis-eicosenoate [cytosol] + ADP [cytosol] + H+ [cytosol] + Phosphate [cytosol]
   Genes: 5564323

452. Transport of 1-Palmitoylglycerophosphocholine
   ATP [cytosol] + H2O [cytosol] + 1-Palmitoylglycerophosphocholine [cytosol] → ADP [cytosol] + H+ [cytosol] + 1-Palmitoylglycerophosphocholine [extracellular space] + Phosphate [cytosol]
   Genes: (5573277) or (5566562)

453. Transport of Sphingomyelin (D18:1/16:1), Active Transport
   ATP [cytosol] + H2O [cytosol] + Sm (D18:1/16:1), Sphingomyelin [cytosol] → ADP [cytosol] + H+ [cytosol] + Phosphate [cytosol] + Sm (D18:1/16:1), Sphingomyelin [extracellular space]
   Genes: 5565387

454. Transport of Sphingomyelin (D18:1/17:0), Active
   ATP [cytosol] + H2O [cytosol] + Sm (D18:1/17:0), Sphingomyelin [cytosol] → ADP [cytosol] + H+ [cytosol] + Phosphate [cytosol] + Sm (D18:1/17:0), Sphingomyelin [extracellular space]
   Genes: 5565387

455. Transport of Sphingomyelin (D18:1/20:0), Active
   ATP [cytosol] + H2O [cytosol] + Sm (D18:1/20:0), Sphingomyelin [cytosol] → ADP [cytosol] + H+ [cytosol] + Phosphate [cytosol] + Sm (D18:1/20:0), Sphingomyelin [extracellular space]
   Genes: 5565387

456. Transport of Sphingomyelin (D18:1/21:0), Active
   ATP [cytosol] + H2O [cytosol] + Sm (D18:1/21:0), Sphingomyelin [cytosol] → ADP [cytosol] + H+ [cytosol] + Phosphate [cytosol] + Sm (D18:1/21:0), Sphingomyelin [extracellular space]
   Genes: 5565387

457. Extracellular Transport of Digalactosylceramidesulfate, Active Transport
   ATP [cytosol] + Digalactosylceramidesulfate [cytosol] + H2O [cytosol] → ADP [cytosol] + Digalactosylceramidesulfate [extracellular space] + H+ [cytosol] + Phosphate [cytosol]
   Genes: 5565387

458. Extracellular Transport of Sphingomyeline, Active Transport
   ATP [cytosol] + H2O [cytosol] + Sphingomyelin (homo sapiens) [cytosol] → ADP [cytosol] + H+ [cytosol] + Phosphate [cytosol] + Sphingomyelin (homo sapiens) [extracellular space]
   Genes: 5565387

459. Transport of Sphingomyelin (D18:0/24:1), Active Transport
   ATP [cytosol] + H2O [cytosol] + Sm (D18:0/24:1), Sphingomyelin [cytosol] → ADP [cytosol] + H+ [cytosol] + Phosphate [cytosol] + Sm (D18:0/24:1), Sphingomyelin [extracellular space]
   Genes: 5565387

460. Transport of Sphingomyelin (D18:1/14:0), Active Transport
   ATP [cytosol] + H2O [cytosol] + Sm (D18:1/14:0), Sphingomyelin [cytosol] → ADP [cytosol] + H+ [cytosol] + Phosphate [cytosol] + Sm (D18:1/14:0), Sphingomyelin [extracellular space]
   Genes: 5565387

461. Transport of Sphingomyelin (D18:1/15:0), Active Transport
   ATP [cytosol] + H2O [cytosol] + Sm (D18:1/15:0), Sphingomyelin [cytosol] → ADP [cytosol] + H+ [cytosol] + Phosphate [cytosol] + Sm (D18:1/15:0), Sphingomyelin [extracellular space]
   Genes: 5565387

462. Transport of Sphingomyelin (D18:1/16:0), Active Transport
   ATP [cytosol] + H2O [cytosol] + Sm (D18:1/16:0), Sphingomyelin [cytosol] → ADP [cytosol] + H+ [cytosol] + Phosphate [cytosol] + Sm (D18:1/16:0), Sphingomyelin [extracellular space]
   Genes: 5565387

463. Tyraminium Proton Symport, Cytosol
   H+ [cytosol] + Tyramine [cytosol] ⇌ H+ [extracellular space] + Tyramine [extracellular space]
   Genes: 5575322

464. Transport by Pmat Transporter into Extracellular Space
   N-methylsalsolinol [cytosol] + H+ [cytosol] ⇌ N-methylsalsolinol [extracellular space] + H+ [extracellular space]
   Genes: 5575322

465. Transport (ATP-Dependent) into Extracellular Space
   5-HEPE; 5-hydroxyeicosapentaenoate [cytosol] + ATP [cytosol] + H2O [cytosol] → 5-HEPE; 5-hydroxyeicosapentaenoate [extracellular space] + ADP [cytosol] + H+ [cytosol] + Phosphate [cytosol]
   Genes: (5578230) or (5565387)

466. Transport (ATP-Dependent) into Extracellular Space
   15-deoxy-prostaglandin J2 [cytosol] + ATP [cytosol] + H2O [cytosol] → 15-deoxy-prostaglandin J2 [extracellular space] + ADP [cytosol] + H+ [cytosol] + Phosphate [cytosol]
   Genes: (5578230) or (5565387)

467. Transport by Atb Binding Cassette Transporter ABCc2 into Extracellular Space
   Coproporphyrin Iii [cytosol] + ATP [cytosol] + H2O [cytosol] → Coproporphyrin Iii [extracellular space] + ADP [cytosol] + H+ [cytosol] + Phosphate [cytosol]
   Genes: 5570148

468. Export Mediated by ATP Binding Cassette (ABC) Transporters
   ATP [cytosol] + H2O [cytosol] + Sphingosine 1-phosphate [cytosol] → ADP [cytosol] + H+ [cytosol] + Phosphate [cytosol] + Sphingosine 1-phosphate [extracellular space]
   Genes: 5565387

469. Transport As Vitamin D
   1-alpha,25-Dihydroxyvitamin D3 [extracellular space] → 1-alpha,25-Dihydroxyvitamin D3 [cytosol]
   Genes: 5571940

470. Dopamine 4-O-Glucuronide Transport
   ATP [cytosol] + Dopamine-4-O-Glucuronide [cytosol] + H2O [cytosol] → ADP [cytosol] + Dopamine-4-O-Glucuronide [extracellular space] + H+ [cytosol] + Phosphate [cytosol]
   Genes: 5565387

471. Dopamine 3-O-Glucuronide Transport
   ATP [cytosol] + Dopamine-3-O-Glucuronide [cytosol] + H2O [cytosol] → ADP [cytosol] + Dopamine-3-O-Glucuronide [extracellular space] + H+ [cytosol] + Phosphate [cytosol]
   Genes: 5565387

472. Transport of 5-S-Glutathionyl-Dopamine
   5-S-glutathionyl-dopamine [cytosol] + ATP [cytosol] + H2O [cytosol] → 5-S-glutathionyl-dopamine [extracellular space] + ADP [cytosol] + H+ [cytosol] + Phosphate [cytosol]
   Genes: (5573578) or (5565387)

473. HMR 0164
   Valeric Acid [extracellular space] ⇌ Valeric Acid [cytosol]
   Genes: (110681114 and 5567329) or (110681114 and 5567329) or (5564323) or (110681114 and 5567329)

474. HMR 0183
   Undecylic Acid [extracellular space] ⇌ Undecylic Acid [cytosol]
   Genes: (110681114 and 5567329) or (110681114 and 5567329) or (5564323) or (110681114 and 5567329)

475. HMR 0203
   7Z-Tetradecenoic Acid [extracellular space] → 7Z-Tetradecenoic Acid [cytosol]
   Genes: (110681114 and 5567329) or (110681114 and 5567329) or (5564323) or (110681114 and 5567329)

476. HMR 0208
   5Z-Tetradecenoic Acid [extracellular space] → 5Z-Tetradecenoic Acid [cytosol]
   Genes: (110681114 and 5567329) or (110681114 and 5567329) or (5564323) or (110681114 and 5567329)

477. HMR 0232
   7Z-Hexadecenoic Acid [extracellular space] → 7Z-Hexadecenoic Acid [cytosol]
   Genes: (110681114 and 5567329) or (110681114 and 5567329) or (5564323) or (110681114 and 5567329)

478. HMR 0240
   10Z-Heptadecenoic Acid [extracellular space] → 10Z-Heptadecenoic Acid [cytosol]
   Genes: (110681114 and 5567329) or (110681114 and 5567329) or (5564323) or (110681114 and 5567329)

479. HMR 0244
   9Z-Heptadecenoic Acid [extracellular space] → 9Z-Heptadecenoic Acid [cytosol]
   Genes: (110681114 and 5567329) or (110681114 and 5567329) or (5564323) or (110681114 and 5567329)

480. HMR 0254
   13Z-Octadecenoic Acid [extracellular space] → 13Z-Octadecenoic Acid [cytosol]
   Genes: (110681114 and 5567329) or (110681114 and 5567329) or (5564323) or (110681114 and 5567329)

481. HMR 0292
   11-cis-eicosenoate [extracellular space] → 11-cis-eicosenoate [cytosol]
   Genes: (110681114 and 5567329) or (110681114 and 5567329) or (5564323) or (110681114 and 5567329)

482. HMR 0304
   5Z,8Z,11Z-Eicosatrienoic Acid [extracellular space] → 5Z,8Z,11Z-Eicosatrienoic Acid [cytosol]
   Genes: (110681114 and 5567329) or (110681114 and 5567329) or (5564323) or (110681114 and 5567329)

483. HMR 0322
   11Z-Docosenoic Acid [extracellular space] → 11Z-Docosenoic Acid [cytosol]
   Genes: (110681114 and 5567329) or (110681114 and 5567329) or (5564323) or (110681114 and 5567329)

484. HMR 0270
   7Z-Octadecenoic Acid [extracellular space] → 7Z-Octadecenoic Acid [cytosol]
   Genes: (110681114 and 5567329) or (110681114 and 5567329) or (5564323) or (110681114 and 5567329)

485. HMR 0288
   13Z-Eicosenoic Acid [extracellular space] → 13Z-Eicosenoic Acid [cytosol]
   Genes: (110681114 and 5567329) or (110681114 and 5567329) or (5564323) or (110681114 and 5567329)

486. HMR 0392
   12Z,15Z,18Z,21Z-Tetracosatetraenoic Acid [extracellular space] → 12Z,15Z,18Z,21Z-Tetracosatetraenoic Acid [cytosol]
   Genes: (110681114 and 5567329) or (110681114 and 5567329) or (5564323) or (110681114 and 5567329)

487. HMR 0344
   17Z-Hexacosenoic Acid [extracellular space] → 17Z-Hexacosenoic Acid [cytosol]
   Genes: (110681114 and 5567329) or (110681114 and 5567329) or (5564323) or (110681114 and 5567329)

488. HMR 0384
   13Z,16Z,19Z-Docosatrienoic Acid [extracellular space] → 13Z,16Z,19Z-Docosatrienoic Acid [cytosol]
   Genes: (110681114 and 5567329) or (110681114 and 5567329) or (5564323) or (110681114 and 5567329)

489. HMR 1897
   ATP [endoplasmic reticulum] + Bilirubin monoglucuronide [endoplasmic reticulum] + H2O [endoplasmic reticulum] → ADP [endoplasmic reticulum] + Bilirubin monoglucuronide [extracellular space] + H+ [endoplasmic reticulum] + Phosphate [endoplasmic reticulum]
   Genes: 5565387

490. HMR 0770
   Glucocerebroside (homo sapiens) [cytosol] ⇌ Glucocerebroside (homo sapiens) [extracellular space]
   Genes: 5565032

491. HMR 6362
   Deoxyuridine [extracellular space] + 2 Sodium [extracellular space] → Deoxyuridine [cytosol] + 2 Sodium [cytosol]
   Genes: 5565228

492. HMR 6365
   Deoxyinosine [extracellular space] + 2 Sodium [extracellular space] → Deoxyinosine [cytosol] + 2 Sodium [cytosol]
   Genes: 5565228

493. 7-Dehydrocholic acid ABC bile acid transporter
   7-Dehydrocholic acid; 7-Oxodeoxycholic acid; 7oxo-3alpha,12alpha-Dihydroxy-5beta-cholan-24-oic acid [cytosol] + ATP [cytosol] + H2O [cytosol] → 7-Dehydrocholic acid; 7-Oxodeoxycholic acid; 7oxo-3alpha,12alpha-Dihydroxy-5beta-cholan-24-oic acid [extracellular space] + ADP [cytosol] + H+ [cytosol] + Phosphate [cytosol]
   Genes: 5578230

494. Cholic acid 3-sulfate ABC bile acid transporter
   ATP [cytosol] + Cholic acid 3-sulfate [cytosol] + H2O [cytosol] → ADP [cytosol] + Cholic acid 3-sulfate [extracellular space] + H+ [cytosol] + Phosphate [cytosol]
   Genes: 5578230

495. Coprostanol ABC bile acid transporter
   ATP [cytosol] + Coprostanol [cytosol] + H2O [cytosol] → ADP [cytosol] + Coprostanol [extracellular space] + H+ [cytosol] + Phosphate [cytosol]
   Genes: 5578230

496. Deoxycholic acid 3-sulfate ABC bile acid transporter
   ATP [cytosol] + Deoxycholic acid 3-sulfate [cytosol] + H2O [cytosol] → ADP [cytosol] + Deoxycholic acid 3-sulfate [extracellular space] + H+ [cytosol] + Phosphate [cytosol]
   Genes: 5578230

497. Glycochenodeoxycholic acid 3-sulfate ABC bile acid transporter
   ATP [cytosol] + Glycochenodeoxycholic acid 3-sulfate [cytosol] + H2O [cytosol] → ADP [cytosol] + Glycochenodeoxycholic acid 3-sulfate [extracellular space] + H+ [cytosol] + Phosphate [cytosol]
   Genes: 5578230

498. Taurochenodeoxycholic acid 3-sulfate ABC bile acid transporter
   ATP [cytosol] + H2O [cytosol] + Taurochenodeoxycholic acid 3-sulfate [cytosol] → ADP [cytosol] + H+ [cytosol] + Phosphate [cytosol] + Taurochenodeoxycholic acid 3-sulfate [extracellular space]
   Genes: 5578230

499. Ursodeoxycholic acid 3-sulfate ABC bile acid transporter
   ATP [cytosol] + H2O [cytosol] + Ursodeoxycholic acid 3-sulfate [cytosol] → ADP [cytosol] + H+ [cytosol] + Phosphate [cytosol] + Ursodeoxycholic acid 3-sulfate [extracellular space]
   Genes: 5578230

500. Taurodeoxycholic acid 3-sulfate ABC bile acid transporter
   ATP [cytosol] + H2O [cytosol] + Taurodeoxycholic acid 3-sulfate [cytosol] → ADP [cytosol] + H+ [cytosol] + Phosphate [cytosol] + Taurodeoxycholic acid 3-sulfate [extracellular space]
   Genes: 5578230

501. Ursocholic acid ABC bile acid transporter
   ATP [cytosol] + H2O [cytosol] + Ursocholic acid; 3alpha,7beta,12alpha-Trihydroxy-5beta-cholan-24-oic acid; 3alpha,7beta,12alpha-Trihydroxy-5beta-cholanic acid; 7beta-Hydroxyisocholic acid; 7-Epicholic acid [cytosol] → ADP [cytosol] + H+ [cytosol] + Phosphate [cytosol] + Ursocholic acid; 3alpha,7beta,12alpha-Trihydroxy-5beta-cholan-24-oic acid; 3alpha,7beta,12alpha-Trihydroxy-5beta-cholanic acid; 7beta-Hydroxyisocholic acid; 7-Epicholic acid [extracellular space]
   Genes: 5578230

502. 12-Dehydrocholic acid ABC bile acid transporter
   12-Dehydrocholic acid; 12-Oxodeoxycholic acid; 12oxo-3alpha,7alpha-Dihydroxy-5beta-cholan-24-oic acid [cytosol] + ATP [cytosol] + H2O [cytosol] → 12-Dehydrocholic acid; 12-Oxodeoxycholic acid; 12oxo-3alpha,7alpha-Dihydroxy-5beta-cholan-24-oic acid [extracellular space] + ADP [cytosol] + H+ [cytosol] + Phosphate [cytosol]
   Genes: 5578230

503. 3-Dehydrocholic acid  ABC bile acid transporter
   3-Dehydrocholic acid; 3oxo-7alpha,12alpha-Dihydroxy-5beta-cholan-24-oic acid [cytosol] + ATP [cytosol] + H2O [cytosol] → 3-Dehydrocholic acid; 3oxo-7alpha,12alpha-Dihydroxy-5beta-cholan-24-oic acid [extracellular space] + ADP [cytosol] + H+ [cytosol] + Phosphate [cytosol]
   Genes: 5578230

504. Glucuronidated compound transport
   5alpha-Dihydrotestosterone glucuronide [cytosol] + ATP [cytosol] + H2O [cytosol] → 5alpha-Dihydrotestosterone glucuronide [extracellular space] + ADP [cytosol] + H+ [cytosol] + Phosphate [cytosol]
   Genes: 5565387

505. 5-Hydroxy-L-Tryptophan Secretion via Secretory Vesicle (ATP Driven)
   5-Hydroxy-L-tryptophan [cytosol] + ATP [cytosol] + H2O [cytosol] → 5-Hydroxy-L-tryptophan [extracellular space] + ADP [cytosol] + H+ [cytosol] + Phosphate [cytosol]
   Genes: 5571073

506. Acetyl-coa transport
   Acetyl-CoA [cytosol] ⇌ Acetyl-CoA [golgi apparatus]
   Genes: 5574335

507. Adrenaline Secretion via Secretory Vesicle (ATP Driven)
   Adrenaline [cytosol] + ATP [cytosol] + H2O [cytosol] → ADP [cytosol] + Adrenaline [extracellular space] + H+ [cytosol] + Phosphate [cytosol]
   Genes: 5571073

508. L-ascorbate transport via proton symport
   L-Ascorbate [extracellular space] + Sodium [extracellular space] ⇌ L-Ascorbate [cytosol] + Sodium [cytosol]
   Genes: (23687387) or (23687387)

509. Bilirubin beta-diglucuronide transport MDR
   ATP [cytosol] + Bilirubin beta-diglucuronide [cytosol] + H2O [cytosol] → ADP [cytosol] + Bilirubin beta-diglucuronide [extracellular space] + H+ [cytosol] + Phosphate [cytosol]
   Genes: 5565387

510. Cys-Gly transport in via proton symport
   Cys Gly [extracellular space] + 2 H+ [extracellular space] → Cys Gly [cytosol] + 2 H+ [cytosol]
   Genes: 5577771

511. Cytidine transport in via sodium symport
   Cytidine [extracellular space] + Sodium [extracellular space] → Cytidine [cytosol] + Sodium [cytosol]
   Genes: 5565228

512. Dehydroascorbate transport (uniport)
   Dehydroascorbate [extracellular space] ⇌ Dehydroascorbate [cytosol]
   Genes: 5575494

513. Concentrative Nucleoside Transporter (CNT) TCDB:2.A.41.2.3
   Deoxyuridine [extracellular space] + Sodium [extracellular space] → Deoxyuridine [cytosol] + Sodium [cytosol]
   Genes: 5565228

514. Concentrative Nucleoside Transporter (CNT) TCDB:2.A.41.2.4
   Deoxyinosine [extracellular space] + Sodium [extracellular space] → Deoxyinosine [cytosol] + Sodium [cytosol]
   Genes: 5565228

515. L-ascorbate transport via proton symport (1:2 ascb/na ratio)
   L-Ascorbate [extracellular space] + 2 Sodium [extracellular space] → L-Ascorbate [cytosol] + 2 Sodium [cytosol]
   Genes: 23687387

516. Phosphate transport in/out via Na+ symporter
   1.5 Sodium [extracellular space] + Phosphate [extracellular space] ⇌ 1.5 Sodium [cytosol] + Phosphate [cytosol]
   Genes: 5568659

517. Transport of L-Ascorbate by SVCT1 or SVCT2 transporter
   L-Ascorbate [extracellular space] + ATP [cytosol] + H2O [cytosol] + 2 Sodium [extracellular space] → ADP [cytosol] + L-Ascorbate [cytosol] + H+ [cytosol] + 2 Sodium [cytosol] + Phosphate [cytosol]
   Genes: 23687387

518. Inosine transport in via sodium (1:2) symport
   Inosine [extracellular space] + 2 Sodium [extracellular space] → Inosine [cytosol] + 2 Sodium [cytosol]
   Genes: 5565228

519. CAMP transport (ATP-dependent)
   ATP [cytosol] + CAMP [cytosol] + H2O [cytosol] → ADP [cytosol] + CAMP [extracellular space] + H+ [cytosol] + Phosphate [cytosol]
   Genes: 5578230

520. Transport of 6Z,9Z-Octadecadienoylcarnitine
   Linoelaidyl carnitine [cytosol] + Sodium [cytosol] → Linoelaidyl carnitine [extracellular space] + Sodium [extracellular space]
   Genes: 5576289

521. Transport of L-Oleoylcarnitine
   Sodium [cytosol] + Octadecenoyl carnitine [cytosol] → Sodium [extracellular space] + Octadecenoyl carnitine [extracellular space]
   Genes: 5576289

522. Transport of L-Palmitoylcarnitine
   Sodium [cytosol] + L-Palmitoylcarnitine [cytosol] → Sodium [extracellular space] + L-Palmitoylcarnitine [extracellular space]
   Genes: 5576289

523. Transport of Palmitoleoyl-Carnitine
   Hexadecenoyl carnitine [cytosol] + Sodium [cytosol] → Hexadecenoyl carnitine [extracellular space] + Sodium [extracellular space]
   Genes: 5576289

524. Thymidine transport (1:2 Na/Thymd cotransport)
   2 Sodium [extracellular space] + Thymidine [extracellular space] → 2 Sodium [cytosol] + Thymidine [cytosol]
   Genes: 5565228

525. Transport of AlaArgGly, Extracellular
   Alanyl-Arginyl-Glycine [extracellular space] + H+ [extracellular space] ⇌ Alanyl-Arginyl-Glycine [cytosol] + H+ [cytosol]
   Genes: 5577771

526. Transport of AlaAsnLeu, Extracellular
   Alanyl-Asparaginyl-Leucine [extracellular space] + H+ [extracellular space] ⇌ Alanyl-Asparaginyl-Leucine [cytosol] + H+ [cytosol]
   Genes: 5577771

527. Transport of AlaHisAla, Extracellular
   Alanyl-Histidyl-Alanine [extracellular space] + H+ [extracellular space] ⇌ Alanyl-Histidyl-Alanine [cytosol] + H+ [cytosol]
   Genes: 5577771

528. Transport of ArgCysGly, Extracellular
   Arginyl-Cystinyl-Glycine [extracellular space] + H+ [extracellular space] ⇌ Arginyl-Cystinyl-Glycine [cytosol] + H+ [cytosol]
   Genes: 5577771

529. Transport of ArgGluGlu, Extracellular
   Arginyl-Glutamyl-Glutamate [extracellular space] + H+ [extracellular space] ⇌ Arginyl-Glutamyl-Glutamate [cytosol] + H+ [cytosol]
   Genes: 5577771

530. Transport of ArgGlyGly, Extracellular
   Arginyl-Glycyl-Glycine [extracellular space] + H+ [extracellular space] ⇌ Arginyl-Glycyl-Glycine [cytosol] + H+ [cytosol]
   Genes: 5577771

531. Transport of ArgLeuPhe, Extracellular
   Arginyl-Leucyl-Phenylalanine [extracellular space] + H+ [extracellular space] ⇌ Arginyl-Leucyl-Phenylalanine [cytosol] + H+ [cytosol]
   Genes: 5577771

532. Transport of ArgLysAsp, Extracellular
   Arginyl-Lysyl-Aspartate [extracellular space] + H+ [extracellular space] ⇌ Arginyl-Lysyl-Aspartate [cytosol] + H+ [cytosol]
   Genes: 5577771

533. Transport of ArgPheArg, Extracellular
   Arginyl-Phenylalanine-Arginine [extracellular space] + H+ [extracellular space] ⇌ Arginyl-Phenylalanine-Arginine [cytosol] + H+ [cytosol]
   Genes: 5577771

534. Transport of ArgSerSer, Extracellular
   Arginyl-Seryl-Serine [extracellular space] + H+ [extracellular space] ⇌ Arginyl-Seryl-Serine [cytosol] + H+ [cytosol]
   Genes: 5577771

535. Transport of ArgtyrVal, Extracellular
   Argtyrval [extracellular space] + H+ [extracellular space] ⇌ Argtyrval [cytosol] + H+ [cytosol]
   Genes: 5577771

536. Transport of ArgValCys, Extracellular
   Arginyl-Valyl-Cysteine [extracellular space] + H+ [extracellular space] ⇌ Arginyl-Valyl-Cysteine [cytosol] + H+ [cytosol]
   Genes: 5577771

537. Transport of ArgValTrp, Extracellular
   Arginyl-Valyl-Tryptophan [extracellular space] + H+ [extracellular space] ⇌ Arginyl-Valyl-Tryptophan [cytosol] + H+ [cytosol]
   Genes: 5577771

538. Transport of AsnCysCys, Extracellular
   Asparaginyl-Cysteinyl-Cysteine [extracellular space] + H+ [extracellular space] ⇌ Asparaginyl-Cysteinyl-Cysteine [cytosol] + H+ [cytosol]
   Genes: 5577771

539. Transport of AsnMetPro, Extracellular
   Asparaginyl-Methionyl-Proline [extracellular space] + H+ [extracellular space] ⇌ Asparaginyl-Methionyl-Proline [cytosol] + H+ [cytosol]
   Genes: 5577771

540. Transport of AsnPheAsp, Extracellular
   Asparaginyl-Phenylalanyl-Aspartate [extracellular space] + H+ [extracellular space] ⇌ Asparaginyl-Phenylalanyl-Aspartate [cytosol] + H+ [cytosol]
   Genes: 5577771

541. Transport of AsnPheCys, Extracellular
   Asparaginyl-Phenylalanyl-Cysteine [extracellular space] + H+ [extracellular space] ⇌ Asparaginyl-Phenylalanyl-Cysteine [cytosol] + H+ [cytosol]
   Genes: 5577771

542. Transport of AsntyrGly, Extracellular
   Asparaginyl-Tyrosyl-Glycine [extracellular space] + H+ [extracellular space] ⇌ Asparaginyl-Tyrosyl-Glycine [cytosol] + H+ [cytosol]
   Genes: 5577771

543. Transport of AsntyrPhe, Extracellular
   Asparaginyl-Tyrosyl-Phenylalanine [extracellular space] + H+ [extracellular space] ⇌ Asparaginyl-Tyrosyl-Phenylalanine [cytosol] + H+ [cytosol]
   Genes: 5577771

544. Transport of AsntyrThr, Extracellular
   Asparaginyl-Tyrosyl-Threonine [extracellular space] + H+ [extracellular space] ⇌ Asparaginyl-Tyrosyl-Threonine [cytosol] + H+ [cytosol]
   Genes: 5577771

545. Transport of AspGlu, Extracellular
   Aspartyl-Glutamate [extracellular space] + H+ [extracellular space] ⇌ Aspartyl-Glutamate [cytosol] + H+ [cytosol]
   Genes: 5577771

546. Transport of CysCys, Extracellular
   Cystyl-Cysteine [extracellular space] + H+ [extracellular space] ⇌ Cystyl-Cysteine [cytosol] + H+ [cytosol]
   Genes: 5577771

547. Transport of CysGlnMet, Extracellular
   Cystyl-Glutaminyl-Methionine [extracellular space] + H+ [extracellular space] ⇌ Cystyl-Glutaminyl-Methionine [cytosol] + H+ [cytosol]
   Genes: 5577771